Alternate Carbon and Nitrogen source, Dipeptide Metabolism in Pseudomonas putida KT2440
Subsystem of m9-EX_glc_e:7.44Context_Model (extrevaro/e-merlin), a genome-scale metabolic model of Pseudomonas putida KT2440. It holds 18 reactions and 4 genes.
The model file names no subsystems; reactions are grouped by the subsystem or pathway that their identifiers have in BiGG, VMH, KEGG or MetaCyc, so a group may be only a fragment of its pathway.

1. Aminopeptidase  Ala His
   L alaninylhistidine + H2O → L-Alanine + L-Histidine  (cytosol)
   Genes: PP_0980 or PP_2017

2. Aminopeptidase  Ala Leu
   L alaninylleucine + H2O → L-Alanine + L-Leucine  (cytosol)
   Genes: PP_0980 or PP_2017

3. Aminopeptidase  Ala Thr
   L alaninylthreonine + H2O → L-Alanine + L-Threonine  (cytosol)
   Genes: PP_0980 or PP_2017

4. Aminopeptidase  Ala Trp
   L alaninyltryptophan + H2O → L-Alanine + L-Tryptophan  (cytosol)
   Genes: PP_0980 or PP_2017

5. Hydrolysis of glycylycine for uptake
   Glycylglycine C4H8N2O3 + H2O → 2 Glycine  (cytosol)
   Genes: PP_0980 or PP_2017

6. Aminopeptidase  Gly Gln
   L glycinylglutamine + H2O → L-Glutamine + Glycine  (cytosol)
   Genes: PP_0980 or PP_2017

7. Aminopeptidase  Gly Glu
   L glycinylglutamate + H2O → L-Glutamate + Glycine  (cytosol)
   Genes: PP_0980 or PP_2017

8. Aminopeptidase  Gly Met
   L Glycinylmethionine + H2O → Glycine + L-Methionine  (cytosol)
   Genes: PP_0980 or PP_2017

9. Hydrolysis of glycylphenylalanine, EC 3.4.11.2, 3.4.13
   Glycylphenylalanine + H2O → Glycine + L-Phenylalanine  (cytosol)
   Genes: PP_0980 or PP_2017

10. Aminopeptidase  Gly Ser
   L glycinylserine + H2O → Glycine + L-Serine  (cytosol)
   Genes: PP_0980 or PP_2017

11. Aminopeptidase  His Gly
   H2O + L histidinylglycine → Glycine + L-Histidine  (cytosol)
   Genes: PP_0980 or PP_2017

12. Aminopeptidase  His His
   H2O + L histidinylhistidine → 2 L-Histidine  (cytosol)
   Genes: PP_0980 or PP_2017

13. Hydrolysis of Leucylleucine in the small intestine for cellular uptake, EC 3.4.13
   H2O + Leucylleucine → 2 L-Leucine  (cytosol)
   Genes: PP_0980 or PP_2017

14. Beta Alaninamide amidohydrolase
   Beta Alaninamide + H2O → Beta-Alanine + Ammonium  (cytosol)
   Genes: PP_3844 or PP_3846

15. Beta alanine L alanine dipeptidase
   Beta alanylL alanine + H2O → D-Alanine + L-Alanine  (cytosol)
   Genes: PP_3844

16. Beta alanine beta alanine dipeptidase
   Beta alanyl beta alanine + H2O → 2 D-Alanine  (cytosol)
   Genes: PP_3844

17. Beta alanine L glycine dipeptidase
   Beta alanylL glycine + H2O → D-Alanine + Glycine  (cytosol)
   Genes: PP_3844

18. Beta alanine L leucine dipeptidase
   Beta alanylL leucine + H2O → D-Alanine + L-Leucine  (cytosol)
   Genes: PP_3844